Pathway: Microbial metabolism in diverse environments - Felis catus (domestic cat)
KEGG pathway fca01120
Organism: Felis catus (domestic cat) (Eukaryotes > Animals > Mammals > Carnivora)
Genes are placed on KEGG's reference pathway by orthology. The organism may not use every step.
Class: Pathway map

[Pentose phosphate pathway (Pentose phosphate cycle) (module M00004, complete in this genome)]
1. beta-D-Glucose 6-phosphate <=> D-Glucono-1,5-lactone 6-phosphate. beta-D-Glucose 6-phosphate + NADP+ <=> D-Glucono-1,5-lactone 6-phosphate + NADPH + H+ (R02736, EC 1.1.1.363, 1.1.1.49). Catalysed by glucose-6-phosphate 1-dehydrogenase: G6PD (100270776). Alternatively: beta-D-Glucose 6-phosphate + NAD+ <=> D-Glucono-1,5-lactone 6-phosphate + NADH + H+ (R10907, EC 1.1.1.363). Catalysed by glucose-6-phosphate 1-dehydrogenase: G6PD.
2. D-Glucono-1,5-lactone 6-phosphate <=> 6-Phospho-D-gluconate. D-Glucono-1,5-lactone 6-phosphate + H2O <=> 6-Phospho-D-gluconate (R02035, EC 3.1.1.31). Catalysed by 6-phosphogluconolactonase: PGLS (101083830).
3. 6-Phospho-D-gluconate <=> D-Ribulose 5-phosphate. 6-Phospho-D-gluconate + NADP+ <=> D-Ribulose 5-phosphate + CO2 + NADPH + H+ (R01528, EC 1.1.1.44). Catalysed by 6-phosphogluconate dehydrogenase: PGD (101096246). Alternatively: 6-Phospho-D-gluconate + NAD+ <=> D-Ribulose 5-phosphate + CO2 + NADH + H+ (R10221, EC 1.1.1.343). Catalysed by 6-phosphogluconate dehydrogenase: PGD.
4. D-Ribulose 5-phosphate <=> D-Xylulose 5-phosphate (R01529, EC 5.1.3.1). Catalysed by ribulose-phosphate 3-epimerase: RPE (101095761).
5. From the product of step 3: D-Ribulose 5-phosphate <=> D-Ribose 5-phosphate. D-Ribose 5-phosphate <=> D-Ribulose 5-phosphate (R01056, EC 5.3.1.6). Catalysed by ribose 5-phosphate isomerase A: RPIA (101096225).
6. D-Ribose 5-phosphate + D-Xylulose 5-phosphate <=> Sedoheptulose 7-phosphate + D-Glyceraldehyde 3-phosphate. Sedoheptulose 7-phosphate + D-Glyceraldehyde 3-phosphate <=> D-Ribose 5-phosphate + D-Xylulose 5-phosphate (R01641, EC 2.2.1.1). Catalysed by transketolase: TKTL1 (101091266), TKT (101093922), TKTL2 (101099372).
7. Sedoheptulose 7-phosphate + D-Glyceraldehyde 3-phosphate <=> D-Erythrose 4-phosphate + D-Fructose 6-phosphate (R08575, EC 2.2.1.2). Catalysed by transaldolase: TALDO1 (101083034).
8. D-Erythrose 4-phosphate + D-Xylulose 5-phosphate <=> D-Fructose 6-phosphate + D-Glyceraldehyde 3-phosphate. D-Fructose 6-phosphate + D-Glyceraldehyde 3-phosphate <=> D-Erythrose 4-phosphate + D-Xylulose 5-phosphate (R01067, EC 2.2.1.1). Catalysed by transketolase: TKTL1, TKT, TKTL2.
9. D-Fructose 6-phosphate <=> alpha-D-Glucose 6-phosphate. alpha-D-Glucose 6-phosphate <=> D-Fructose 6-phosphate (R13199, EC 5.3.1.9). Catalysed by glucose-6-phosphate isomerase: GPI (101082360).
10. alpha-D-Glucose 6-phosphate <=> beta-D-Glucose 6-phosphate (R02739, EC 5.3.1.9). Catalysed by glucose-6-phosphate isomerase: GPI.

[Reductive pentose phosphate cycle (Calvin cycle) (module M00165, partly present)]
1. CO2 + D-Ribulose 1,5-bisphosphate <=> 3-Phospho-D-glycerate. Reaction R00024. No gene is listed for this step.
2. 3-Phospho-D-glycerate <=> 3-Phospho-D-glyceroyl phosphate. ATP + 3-Phospho-D-glycerate <=> ADP + 3-Phospho-D-glyceroyl phosphate (R01512, EC 2.7.2.3). Catalysed by phosphoglycerate kinase: PGK2 (101081547), PGK1 (101087208).
3. 3-Phospho-D-glyceroyl phosphate <=> D-Glyceraldehyde 3-phosphate. D-Glyceraldehyde 3-phosphate + Orthophosphate + NAD+ <=> 3-Phospho-D-glyceroyl phosphate + NADH + H+ (R01061, EC 1.2.1.12). Catalysed by glyceraldehyde 3-phosphate dehydrogenase (phosphorylating): 101084319, 101101594, GAPDH (493876).
4. D-Glyceraldehyde 3-phosphate <=> Glycerone phosphate (R01015, EC 5.3.1.1). Catalysed by triosephosphate isomerase (TIM): TPI1 (101085900).
5. D-Glyceraldehyde 3-phosphate + Glycerone phosphate <=> D-Fructose 1,6-bisphosphate. D-Fructose 1,6-bisphosphate <=> Glycerone phosphate + D-Glyceraldehyde 3-phosphate (R01068, EC 4.1.2.13). Catalysed by fructose-bisphosphate aldolase, class I: ALDOB (101097025), ALDOC (101098666), ALDOA (101100776).
6. D-Fructose 1,6-bisphosphate <=> D-Fructose 6-phosphate. D-Fructose 1,6-bisphosphate + H2O <=> D-Fructose 6-phosphate + Orthophosphate (R00762, EC 3.1.3.11). Catalysed by fructose-1,6-bisphosphatase I: FBP2 (101084578), FBP1 (101084832).
7. D-Fructose 6-phosphate + D-Glyceraldehyde 3-phosphate <=> D-Erythrose 4-phosphate + D-Xylulose 5-phosphate. Reaction R01067 (TKTL1, TKT, TKTL2), as in step 8 of module M00004.
8. D-Erythrose 4-phosphate + Glycerone phosphate <=> Sedoheptulose 1,7-bisphosphate. Sedoheptulose 1,7-bisphosphate <=> Glycerone phosphate + D-Erythrose 4-phosphate (R01829, EC 4.1.2.13). Catalysed by fructose-bisphosphate aldolase, class I: ALDOB, ALDOC, ALDOA.
9. From the product of step 7: D-Erythrose 4-phosphate + D-Fructose 6-phosphate <=> Sedoheptulose 7-phosphate + D-Glyceraldehyde 3-phosphate. Reaction R08575 (TALDO1), as in step 7 of module M00004.
10. From the product of step 8: Sedoheptulose 1,7-bisphosphate <=> Sedoheptulose 7-phosphate. Reaction R01845. No gene is listed for this step.
11. Sedoheptulose 7-phosphate + D-Glyceraldehyde 3-phosphate <=> D-Ribose 5-phosphate + D-Xylulose 5-phosphate. Reaction R01641 (TKTL1, TKT, TKTL2), as in step 6 of module M00004.
12. D-Ribose 5-phosphate <=> D-Ribulose 5-phosphate. Reaction R01056 (RPIA), as in step 5 of module M00004.
13. From the product of step 11: D-Xylulose 5-phosphate <=> D-Ribulose 5-phosphate. Reaction R01529 (RPE), as in step 4 of module M00004.
14. D-Ribulose 5-phosphate <=> D-Ribulose 1,5-bisphosphate. Reaction R01523. No gene is listed for this step.

[Further reactions]
  Acetyl-CoA <=> Malonyl-CoA. ATP + Acetyl-CoA + HCO3- <=> ADP + Orthophosphate + Malonyl-CoA (R00742, EC 6.4.1.2). Catalysed by acetyl-CoA carboxylase / biotin carboxylase 2: ACACB (101086680); acetyl-CoA carboxylase / biotin carboxylase 1: ACACA (101083046).
  3-Hydroxypropionyl-CoA <=> Propenoyl-CoA. 3-Hydroxypropionyl-CoA <=> Propenoyl-CoA + H2O (R03045, EC 4.2.1.17). Catalysed by enoyl-CoA hydratase: ECHS1 (101089898); enoyl-CoA hydratase / 3-hydroxyacyl-CoA dehydrogenase / 3,2-trans-enoyl-CoA isomerase: EHHADH (101083876); enoyl-CoA hydratase / long-chain 3-hydroxyacyl-CoA dehydrogenase: HADHA (101084701).
  Propanoyl-CoA <=> (S)-Methylmalonyl-CoA. ATP + Propanoyl-CoA + HCO3- <=> ADP + Orthophosphate + (S)-Methylmalonyl-CoA (R01859, EC 6.4.1.3). Catalysed by propionyl-CoA carboxylase alpha subunit: PCCA (101080758); propionyl-CoA carboxylase beta subunit: PCCB (101082847).
  (S)-Methylmalonyl-CoA <=> (R)-Methylmalonyl-CoA. (R)-Methylmalonyl-CoA <=> (S)-Methylmalonyl-CoA (R02765, EC 5.1.99.1). Catalysed by methylmalonyl-CoA/ethylmalonyl-CoA epimerase: MCEE (101085468).
  (R)-Methylmalonyl-CoA <=> Succinyl-CoA (R00833, EC 5.4.99.2). Catalysed by methylmalonyl-CoA mutase: MMUT (101081046).
  Succinate <=> Fumarate. Quinone + Succinate <=> Hydroquinone + Fumarate (R02164, EC 1.3.5.1). Catalysed by succinate dehydrogenase (ubiquinone) flavoprotein subunit: SDHA (751619); succinate dehydrogenase (ubiquinone) iron-sulfur subunit: SDHB (751617); succinate dehydrogenase (ubiquinone) cytochrome b560 subunit: SDHC (101087808); succinate dehydrogenase (ubiquinone) membrane anchor subunit: SDHD (101095280), 111557658.
  Fumarate <=> (S)-Malate. (S)-Malate <=> Fumarate + H2O (R01082, EC 4.2.1.2). Catalysed by fumarate hydratase, class II: FH (101096029).
  Crotonoyl-CoA <=> (S)-3-Hydroxybutanoyl-CoA. (S)-3-Hydroxybutanoyl-CoA <=> Crotonoyl-CoA + H2O (R03026, EC 4.2.1.17). Catalysed by enoyl-CoA hydratase: ECHS1; enoyl-CoA hydratase / 3-hydroxyacyl-CoA dehydrogenase / 3,2-trans-enoyl-CoA isomerase: EHHADH; enoyl-CoA hydratase / long-chain 3-hydroxyacyl-CoA dehydrogenase: HADHA.
  (S)-3-Hydroxybutanoyl-CoA <=> Acetoacetyl-CoA. (S)-3-Hydroxybutanoyl-CoA + NAD+ <=> Acetoacetyl-CoA + NADH + H+ (R01975, EC 1.1.1.35). Catalysed by 3-hydroxyacyl-CoA dehydrogenase: HADH (101088327); enoyl-CoA hydratase / 3-hydroxyacyl-CoA dehydrogenase / 3,2-trans-enoyl-CoA isomerase: EHHADH.
  Acetoacetyl-CoA <=> Acetyl-CoA. 2 Acetyl-CoA <=> CoA + Acetoacetyl-CoA (R00238, EC 2.3.1.9). Catalysed by acetyl-CoA C-acetyltransferase: ACAT1 (101088778), ACAT2 (101093863).
  Pyruvate <=> Oxaloacetate. ATP + Pyruvate + HCO3- <=> ADP + Orthophosphate + Oxaloacetate (R00344, EC 6.4.1.1). Catalysed by pyruvate carboxylase: PC (101089547).
  Oxaloacetate <=> (S)-Malate. (S)-Malate + NAD+ <=> Oxaloacetate + NADH + H+ (R00342, EC 1.1.1.37). Catalysed by malate dehydrogenase: MDH1 (493924); malate dehydrogenase: MDH2 (101084845).
  2-Oxoglutarate <=> Isocitrate. Isocitrate + NADP+ <=> 2-Oxoglutarate + CO2 + NADPH + H+ (R00267, EC 1.1.1.42). Catalysed by isocitrate dehydrogenase: IDH2 (101082315), IDH1 (751618).
  Isocitrate <=> cis-Aconitate. Isocitrate <=> cis-Aconitate + H2O (R01900, EC 4.2.1.3). Catalysed by aconitate hydratase: ACO1 (101095526), ACO2 (101101395).
  cis-Aconitate <=> Citrate. Citrate <=> cis-Aconitate + H2O (R01325, EC 4.2.1.3). Catalysed by aconitate hydratase: ACO1, ACO2.
  Citrate <=> Acetyl-CoA. ATP + Citrate + CoA <=> ADP + Orthophosphate + Acetyl-CoA + Oxaloacetate (R00352, EC 2.3.3.8). Catalysed by ATP citrate (pro-S)-lyase: ACLY (100422779).
  (2S)-Ethylmalonyl-CoA <=> (2R)-Ethylmalonyl-CoA (R09979, EC 5.1.99.1). Catalysed by methylmalonyl-CoA/ethylmalonyl-CoA epimerase: MCEE.
  Oxaloacetate + Acetyl-CoA <=> Citrate. Citrate + CoA <=> Acetyl-CoA + H2O + Oxaloacetate (R00351, EC 2.3.3.1). Catalysed by citrate synthase: CS (751515).
  Isocitrate <=> Oxalosuccinate. Isocitrate + NADP+ <=> Oxalosuccinate + NADPH + H+ (R01899, EC 1.1.1.42). Catalysed by isocitrate dehydrogenase: IDH2, IDH1.
  Oxalosuccinate <=> 2-Oxoglutarate. Oxalosuccinate <=> 2-Oxoglutarate + CO2 (R00268, EC 1.1.1.42). Catalysed by isocitrate dehydrogenase: IDH2, IDH1.
  2-Oxoglutarate <=> L-Glutamate. L-Glutamate + NADP+ + H2O <=> 2-Oxoglutarate + Ammonia + NADPH + H+ (R00248, EC 1.4.1.3). Catalysed by glutamate dehydrogenase (NAD(P)+): GLUD1 (101090049).
  Glutaryl-CoA <=> Crotonoyl-CoA. Glutaryl-CoA + Electron-transferring flavoprotein <=> Crotonoyl-CoA + Reduced electron-transferring flavoprotein + CO2 (R02488, EC 1.3.8.6). Catalysed by glutaryl-CoA dehydrogenase: GCDH (101086880).
  L-2-Aminoadipate <=> 2-Oxoadipate. L-2-Aminoadipate + 2-Oxoglutarate <=> 2-Oxoadipate + L-Glutamate (R01939, EC 2.6.1.39). Catalysed by kynurenine/2-aminoadipate aminotransferase: AADAT (101091616).
  Glycine <=> L-Serine. 5,10-Methylenetetrahydrofolate + Glycine + H2O <=> Tetrahydrofolate + L-Serine (R00945, EC 2.1.2.1). Catalysed by glycine hydroxymethyltransferase: SHMT1 (101086266), SHMT2 (101091290).
  L-Serine <=> Hydroxypyruvate. L-Serine + Glyoxylate <=> Hydroxypyruvate + Glycine (R00588, EC 2.6.1.45). Catalysed by alanine-glyoxylate transaminase / serine-glyoxylate transaminase / serine-pyruvate transaminase: AGXT (727692).
  Hydroxypyruvate <=> D-Glycerate. D-Glycerate + NAD+ <=> Hydroxypyruvate + NADH + H+ (R01388, EC 1.1.1.81). Catalysed by glyoxylate/hydroxypyruvate reductase: GRHPR (100302391).
  D-Glycerate <=> 2-Phospho-D-glycerate. D-Glycerate + ATP <=> 2-Phospho-D-glycerate + ADP (R08572, EC 2.7.1.165). Catalysed by glycerate 2-kinase: GLYCTK (101081790).
  2-Phospho-D-glycerate <=> Phosphoenolpyruvate. 2-Phospho-D-glycerate <=> Phosphoenolpyruvate + H2O (R00658, EC 4.2.1.11). Catalysed by enolase 1/2/3: ENO4 (101085751), ENO2 (101086660), ENO3 (101091162), ENO1 (101093622).
  5-Carboxy-2-pentenoyl-CoA <=> (3S)-3-Hydroxyadipyl-CoA. 5-Carboxy-2-pentenoyl-CoA + H2O <=> (3S)-3-Hydroxyadipyl-CoA (R06942, EC 4.2.1.17). Catalysed by enoyl-CoA hydratase: ECHS1; enoyl-CoA hydratase / 3-hydroxyacyl-CoA dehydrogenase / 3,2-trans-enoyl-CoA isomerase: EHHADH; enoyl-CoA hydratase / long-chain 3-hydroxyacyl-CoA dehydrogenase: HADHA.
  (3S)-3-Hydroxyadipyl-CoA <=> 3-Oxoadipyl-CoA. (3S)-3-Hydroxyadipyl-CoA + NAD+ <=> 3-Oxoadipyl-CoA + NADH + H+ (R06941, EC 1.1.1.35). Catalysed by 3-hydroxyacyl-CoA dehydrogenase: HADH; enoyl-CoA hydratase / 3-hydroxyacyl-CoA dehydrogenase / 3,2-trans-enoyl-CoA isomerase: EHHADH.
  Oxaloacetate <=> L-Aspartate. L-Aspartate + 2-Oxoglutarate <=> Oxaloacetate + L-Glutamate (R00355, EC 2.6.1.1). Catalysed by aspartate aminotransferase, cytoplasmic: GOT1 (101085155), GOT1L1 (101099457); aspartate aminotransferase, mitochondrial: GOT2 (101090160).
  Pyruvate <=> L-Alanine. L-Alanine + 2-Oxoglutarate <=> Pyruvate + L-Glutamate (R00258, EC 2.6.1.2). Catalysed by alanine transaminase: GPT2 (101088131), GPT (101097207).
  Acetate <=> Acetyl-CoA. ATP + Acetate + CoA <=> AMP + Diphosphate + Acetyl-CoA (R00235, EC 6.2.1.1). Catalysed by acetyl-CoA synthetase: ACSS2 (101083834), ACSS1 (101089092).
  Formate + Tetrahydrofolate <=> 10-Formyltetrahydrofolate. Tetrahydrofolate + Formate + ATP <=> ADP + Orthophosphate + 10-Formyltetrahydrofolate (R00943, EC 6.3.4.3). Catalysed by methylenetetrahydrofolate dehydrogenase (NADP+) / methenyltetrahydrofolate cyclohydrolase / formyltetrahydrofolate synthetase: MTHFD1 (101086816).
  10-Formyltetrahydrofolate <=> 5,10-Methenyltetrahydrofolate. 5,10-Methenyltetrahydrofolate + H2O <=> 10-Formyltetrahydrofolate + H+ (R01655, EC 3.5.4.9). Catalysed by methylenetetrahydrofolate dehydrogenase (NADP+) / methenyltetrahydrofolate cyclohydrolase / formyltetrahydrofolate synthetase: MTHFD1.
  5,10-Methenyltetrahydrofolate <=> 5,10-Methylenetetrahydrofolate. 5,10-Methylenetetrahydrofolate + NADP+ <=> 5,10-Methenyltetrahydrofolate + NADPH (R01220, EC 1.5.1.5). Catalysed by methylenetetrahydrofolate dehydrogenase (NADP+) / methenyltetrahydrofolate cyclohydrolase / formyltetrahydrofolate synthetase: MTHFD1.
  (2R)-3-Sulfolactate <=> 3-Sulfopyruvate. (2R)-3-Sulfolactate + NAD+ <=> 3-Sulfopyruvate + NADH + H+ (R07136, EC 1.1.1.37). Catalysed by malate dehydrogenase: MDH1; malate dehydrogenase: MDH2.
  3-Oxopropanoate <=> Acetyl-CoA. 3-Oxopropanoate + CoA + NAD+ <=> Acetyl-CoA + CO2 + NADH + H+ (R00705, EC 1.2.1.18, 1.2.1.27). Catalysed by malonate-semialdehyde dehydrogenase (acetylating) / methylmalonate-semialdehyde dehydrogenase: ALDH6A1 (101090776).
  3-Oxopropanoate <=> Acetyl-CoA. 3-Oxopropanoate + CoA + NADP+ <=> Acetyl-CoA + CO2 + NADPH + H+ (R00706, EC 1.2.1.18). Catalysed by malonate-semialdehyde dehydrogenase (acetylating) / methylmalonate-semialdehyde dehydrogenase: ALDH6A1.
  Glycerone <=> Glycerone phosphate. ATP + Glycerone <=> ADP + Glycerone phosphate (R01011, EC 2.7.1.29). Catalysed by triose/dihydroxyacetone kinase / FAD-AMP lyase (cyclizing): TKFC (101081330).
  D-Fructose 6-phosphate <=> D-Fructose 1,6-bisphosphate. ATP + D-Fructose 6-phosphate <=> ADP + D-Fructose 1,6-bisphosphate (R00756, EC 2.7.1.11). Catalysed by 6-phosphofructokinase 1: PFKM (101088852), PFKL (101090792), PFKP (101097072), PFKP (111561278).
  (S)-Malate <=> Pyruvate + CO2. (S)-Malate + NADP+ <=> Pyruvate + CO2 + NADPH + H+ (R00216, EC 1.1.1.40). Catalysed by malate dehydrogenase (oxaloacetate-decarboxylating)(NADP+): ME1 (101082153), ME3 (101094204).
  Sulfate <=> Adenylyl sulfate. ATP + Sulfate <=> Diphosphate + Adenylyl sulfate (R00529, EC 2.7.7.4). Catalysed by 3'-phosphoadenosine 5'-phosphosulfate synthase: PAPSS1 (101088837), PAPSS2 (101097918).
  Adenylyl sulfate <=> 3'-Phosphoadenylyl sulfate. ATP + Adenylyl sulfate <=> ADP + 3'-Phosphoadenylyl sulfate (R00509, EC 2.7.1.25). Catalysed by 3'-phosphoadenosine 5'-phosphosulfate synthase: PAPSS1, PAPSS2.
  Acetaldehyde <=> Acetate. Acetaldehyde + NAD+ + H2O <=> Acetate + NADH + H+ (R00710, EC 1.2.1.3). Catalysed by aldehyde dehydrogenase (NAD+): ALDH1B1 (101081838), ALDH16A1 (101082028), ALDH2 (101082267), ALDH3A2 (101096617); aldehyde dehydrogenase family 9 member A1: ALDH9A1 (101080506); aldehyde dehydrogenase family 7 member A1: ALDH7A1 (101086623).
  Acetaldehyde <=> Acetate. Acetaldehyde + NADP+ + H2O <=> Acetate + NADPH + H+ (R00711, EC 1.2.1.5). Catalysed by aldehyde dehydrogenase (NAD(P)+): ALDH3B1 (101094208), ALDH3A1 (101096364), 105259663.
  Ethylene oxide <=> Ethylene glycol. Ethylene oxide + H2O <=> Ethylene glycol (R05842, EC 3.3.2.10). Catalysed by soluble epoxide hydrolase / lipid-phosphate phosphatase: EPHX2 (101092355).
  Glycolate <=> Glyoxylate. Glycolate + NADP+ <=> Glyoxylate + NADPH + H+ (R00465, EC 1.1.1.79). Catalysed by glyoxylate/hydroxypyruvate reductase: GRHPR.
  Glycolate <=> Glyoxylate. Glycolate + Oxygen <=> Glyoxylate + Hydrogen peroxide (R00475, EC 1.1.3.15). Catalysed by (S)-2-hydroxy-acid oxidase: HAO2 (101088259), HAO1 (101089762).
  Succinate <=> Succinyl-CoA. ITP + Succinate + CoA <=> IDP + Orthophosphate + Succinyl-CoA (R00727, EC 6.2.1.4). Catalysed by succinyl-CoA synthetase alpha subunit: SUCLG1 (101084188); succinyl-CoA synthetase beta subunit: SUCLG2 (101088732), SUCLA2 (101096373).
  Fumarate + Acetoacetate <=> 4-Fumarylacetoacetate. Acetoacetate + Fumarate <=> 4-Fumarylacetoacetate + H2O (R01364, EC 3.7.1.2). Catalysed by fumarylacetoacetase: FAH (101087485).
  Pyruvate <=> Phosphoenolpyruvate. ATP + Pyruvate <=> ADP + Phosphoenolpyruvate (R00200, EC 2.7.1.40). Catalysed by pyruvate kinase: 101081229, PKM (123378905).
  Pyruvate <=> Acetyl-CoA. Pyruvate + CoA + NAD+ <=> Acetyl-CoA + CO2 + NADH + H+ (R00209, EC 1.2.1.104). Catalysed by pyruvate dehydrogenase E1 component subunit alpha: PDHA1 (101080765), PDHA2 (101081627); pyruvate dehydrogenase E1 component subunit beta: PDHB (101100374); dihydrolipoyl dehydrogenase: DLD (101094004); pyruvate dehydrogenase E2 component (dihydrolipoyllysine-residue acetyltransferase): DLAT (101094126).
  Succinate semialdehyde <=> Succinate. Succinate semialdehyde + NAD+ + H2O <=> Succinate + NADH + H+ (R00713, EC 1.2.1.24). Catalysed by succinate-semialdehyde dehydrogenase: ALDH5A1 (101088238).
  Oxaloacetate <=> Phosphoenolpyruvate. GTP + Oxaloacetate <=> GDP + Phosphoenolpyruvate + CO2 (R00431, EC 4.1.1.32). Catalysed by phosphoenolpyruvate carboxykinase (GTP): PCK1 (101089256), PCK2 (101098874).
  Oxaloacetate <=> Phosphoenolpyruvate. ITP + Oxaloacetate <=> IDP + Phosphoenolpyruvate + CO2 (R00726, EC 4.1.1.32). Catalysed by phosphoenolpyruvate carboxykinase (GTP): PCK1, PCK2.
  L-Glutamate <=> 2-Oxoglutarate. L-Glutamate + NAD+ + H2O <=> 2-Oxoglutarate + Ammonia + NADH + H+ (R00243, EC 1.4.1.3). Catalysed by glutamate dehydrogenase (NAD(P)+): GLUD1.
  2-Oxoglutarate <=> Succinyl-CoA. 2-Oxoglutarate + CoA + NAD+ <=> Succinyl-CoA + CO2 + NADH + H+ (R08549, EC 1.2.1.105). Catalysed by 2-oxoglutarate dehydrogenase E1 component: OGDHL (101093146), OGDH (101096048); dihydrolipoyl dehydrogenase: DLD; 2-oxoglutarate dehydrogenase E2 component (dihydrolipoamide succinyltransferase): DLST (101095266).
  L-Glutamate <=> 4-Aminobutanoate. L-Glutamate <=> 4-Aminobutanoate + CO2 (R00261, EC 4.1.1.15). Catalysed by glutamate decarboxylase: GAD2 (101082244), 101089901, GAD1 (493699).
  4-Aminobutanoate <=> Succinate semialdehyde. 4-Aminobutanoate + 2-Oxoglutarate <=> Succinate semialdehyde + L-Glutamate (R01648, EC 2.6.1.19). Catalysed by 4-aminobutyrate aminotransferase / (S)-3-amino-2-methylpropionate transaminase: ABAT (101089064).
  L-Glutamate <=> L-Glutamyl-tRNA(Glu). tRNA(Glu) + L-Glutamate + ATP <=> L-Glutamyl-tRNA(Glu) + Diphosphate + AMP (R05578, EC 6.1.1.17). Catalysed by glutamyl-tRNA synthetase: EARS2 (101099263); bifunctional glutamyl/prolyl-tRNA synthetase: EPRS1 (101094820).
  5-Aminolevulinate <=> Porphobilinogen. 2 5-Aminolevulinate <=> Porphobilinogen + 2 H2O (R00036, EC 4.2.1.24). Catalysed by porphobilinogen synthase: ALAD (101096680).
  Porphobilinogen <=> Hydroxymethylbilane. 4 Porphobilinogen + H2O <=> Hydroxymethylbilane + 4 Ammonia (R00084, EC 2.5.1.61). Catalysed by hydroxymethylbilane synthase: HMBS (100127114).
  Hydroxymethylbilane <=> Uroporphyrinogen III. Hydroxymethylbilane <=> Uroporphyrinogen III + H2O (R03165, EC 4.2.1.75). Catalysed by uroporphyrinogen-III synthase: UROS (100500740).
  Isocitrate <=> 2-Oxoglutarate. Isocitrate + NAD+ <=> 2-Oxoglutarate + CO2 + NADH + H+ (R00709, EC 1.1.1.41). Catalysed by isocitrate dehydrogenase (NAD+): IDH3A (101085721), 101086177, IDH3B (101099035), IDH3G (102902308).
  3-Phospho-D-glycerate <=> 3-Phosphonooxypyruvate. 3-Phospho-D-glycerate + NAD+ <=> 3-Phosphonooxypyruvate + NADH + H+ (R01513, EC 1.1.1.95). Catalysed by D-3-phosphoglycerate dehydrogenase / 2-oxoglutarate reductase: PHGDH (101088505).
  D-Ribose 5-phosphate <=> 5-Phospho-alpha-D-ribose 1-diphosphate. ATP + D-Ribose 5-phosphate <=> AMP + 5-Phospho-alpha-D-ribose 1-diphosphate (R01049, EC 2.7.6.1). Catalysed by ribose-phosphate pyrophosphokinase: PRPS1L1 (101085451), PRPS1 (101086044), PRPS2 (101086786), PRPS1L1 (123378925).
  L-Pipecolate <=> (S)-2,3,4,5-Tetrahydropyridine-2-carboxylate. L-Pipecolate + Oxygen <=> (S)-2,3,4,5-Tetrahydropyridine-2-carboxylate + Hydrogen peroxide (R02204, EC 1.5.3.7). Catalysed by sarcosine oxidase / L-pipecolate oxidase: PIPOX (101094711).
  L-2-Aminoadipate 6-semialdehyde <=> L-2-Aminoadipate. L-2-Aminoadipate 6-semialdehyde + NAD+ + H2O <=> L-2-Aminoadipate + NADH + H+ (R03102, EC 1.2.1.31). Catalysed by aldehyde dehydrogenase family 7 member A1: ALDH7A1.
  L-2-Aminoadipate 6-semialdehyde <=> L-2-Aminoadipate. L-2-Aminoadipate 6-semialdehyde + NADP+ + H2O <=> L-2-Aminoadipate + NADPH + H+ (R03103, EC 1.2.1.31). Catalysed by aldehyde dehydrogenase family 7 member A1: ALDH7A1.
  L-Serine <=> 5,10-Methylenetetrahydromethanopterin. L-Serine + 5,6,7,8-Tetrahydromethanopterin <=> 5,10-Methylenetetrahydromethanopterin + Glycine + H2O (R09099, EC 2.1.2.1). Catalysed by glycine hydroxymethyltransferase: SHMT1, SHMT2.
  2-Phospho-D-glycerate <=> 3-Phospho-D-glycerate (R01518, EC 5.4.2.11). Catalysed by 2,3-bisphosphoglycerate-dependent phosphoglycerate mutase: PGAM2 (101094834), PGAM1 (101099081); bisphosphoglycerate/phosphoglycerate mutase: BPGM (101095644).
  alpha-D-Glucose 6-phosphate <=> beta-D-Fructose 6-phosphate (R02740, EC 5.3.1.9). Catalysed by glucose-6-phosphate isomerase: GPI.
  Homogentisate <=> 4-Maleylacetoacetate. Homogentisate + Oxygen <=> 4-Maleylacetoacetate (R02519, EC 1.13.11.5). Catalysed by homogentisate 1,2-dioxygenase: HGD (101082771).
  4-Maleylacetoacetate <=> 4-Fumarylacetoacetate (R03181, EC 5.2.1.2). Catalysed by maleylacetoacetate isomerase: GSTZ1 (101101390).
  3-Fumarylpyruvate <=> Fumarate + Pyruvate. 3-Fumarylpyruvate + H2O <=> Fumarate + Pyruvate (R01085, EC 3.7.1.5). Catalysed by acylpyruvate hydrolase: FAHD1 (101084249).
  Gentisate aldehyde <=> 2,5-Dihydroxybenzoate. 2,5-Dihydroxybenzoate + Hydrogen peroxide <=> Gentisate aldehyde + Oxygen + H2O (R02657, EC 1.2.3.1). Catalysed by aldehyde oxidase: AOX2 (101085487).
  S-(Hydroxymethyl)glutathione <=> S-Formylglutathione. S-(Hydroxymethyl)glutathione + NAD+ <=> S-Formylglutathione + NADH + H+ (R06983, EC 1.1.1.284). Catalysed by S-(hydroxymethyl)glutathione dehydrogenase / alcohol dehydrogenase: ADH5 (101101307).
  S-Formylglutathione <=> Formate. S-Formylglutathione + H2O <=> Formate + Glutathione (R00527, EC 3.1.2.12). Catalysed by S-formylglutathione hydrolase: ESD (101081352).
  5-Methyltetrahydrofolate <=> 5,10-Methylenetetrahydrofolate. 5-Methyltetrahydrofolate + NADP+ <=> 5,10-Methylenetetrahydrofolate + NADPH + H+ (R01224, EC 1.5.1.53). Catalysed by methylenetetrahydrofolate reductase (NADPH): MTHFR (101100576).
  D-Gluconic acid <=> 6-Phospho-D-gluconate. ATP + D-Gluconic acid <=> ADP + 6-Phospho-D-gluconate (R01737, EC 2.7.1.12). Catalysed by gluconokinase: IDNK (101081504).
  Xanthine <=> Urate. Xanthine + NAD+ + H2O <=> Urate + NADH + H+ (R02103, EC 1.17.1.4). Catalysed by xanthine dehydrogenase/oxidase: 105259797, 109496736, XDH (493692).
  Urate <=> 5-Hydroxyisourate. Urate + Oxygen + H2O <=> 5-Hydroxyisourate + Hydrogen peroxide (R02106, EC 1.7.3.3). Catalysed by urate oxidase: UOX (101096750).
  5-Hydroxyisourate <=> 5-Hydroxy-2-oxo-4-ureido-2,5-dihydro-1H-imidazole-5-carboxylate. 5-Hydroxyisourate + H2O <=> 5-Hydroxy-2-oxo-4-ureido-2,5-dihydro-1H-imidazole-5-carboxylate (R06601, EC 3.5.2.17). Catalysed by 5-hydroxyisourate hydrolase: URAH (102899897).
  Allantoate <=> (S)-Ureidoglycolate + Urea. Allantoate + H2O <=> (S)-Ureidoglycolate + Urea (R02422, EC 3.5.3.4). Catalysed by allantoicase: ALLC (101097233).
  Ammonia <=> L-Glutamine. ATP + L-Glutamate + Ammonia <=> ADP + Orthophosphate + L-Glutamine (R00253, EC 6.3.1.2). Catalysed by glutamine synthetase: GLUL (101093325).
  1,3,7-Trimethyluric acid <=> 3,6,8-Trimethylallantoin. 1,3,7-Trimethyluric acid + Oxygen + 2 H2O <=> 3,6,8-Trimethylallantoin + CO2 + Hydrogen peroxide (R07981, EC 1.7.3.3). Catalysed by urate oxidase: UOX.
  3'-Phosphoadenylyl sulfate <=> Adenylyl sulfate. 3'-Phosphoadenylyl sulfate + H2O <=> Adenylyl sulfate + Orthophosphate (R00508, EC 3.1.3.7). Catalysed by 3'(2'), 5'-bisphosphate nucleotidase: BPNT1 (101095075); Golgi-resident PAP phosphatase: BPNT2 (101098356).
  Sulfite <=> Sulfate. Sulfite + Oxygen + H2O <=> Sulfate + Hydrogen peroxide (R00533, EC 1.8.3.1). Catalysed by sulfite oxidase: SUOX (101094192).
  Hydrogen sulfide <=> S-Sulfanylglutathione. Hydrogen sulfide + Glutathione + Quinone <=> S-Sulfanylglutathione + Hydroquinone (R11929, EC 1.8.5.8). Catalysed by eukaryotic sulfide quinone oxidoreductase: SQOR (101085805).
  S-Sulfanylglutathione <=> Sulfite. S-Sulfanylglutathione + Oxygen + H2O <=> Glutathione + Sulfite (R08678, EC 1.13.11.18). Catalysed by sulfur dioxygenase: ETHE1 (101092565).
  Methanethiol <=> Hydrogen sulfide. Methanethiol + Oxygen + H2O <=> Hydrogen sulfide + Formaldehyde + Hydrogen peroxide (R01851, EC 1.8.3.4). Catalysed by methanethiol oxidase: SELENBP1 (101099573).
  Thiosulfate <=> Sulfite. Thiosulfate + Cyanide ion <=> Sulfite + Thiocyanate (R01931, EC 2.8.1.1). Catalysed by thiosulfate/3-mercaptopyruvate sulfurtransferase: MPST (101091882), TST (101095994).
  Carbamoyl phosphate <=> Ammonia + CO2. 2 ATP + Ammonia + CO2 + H2O <=> 2 ADP + Orthophosphate + Carbamoyl phosphate (R00149, EC 6.3.4.16). Catalysed by carbamoyl-phosphate synthase (ammonia): CPS1 (101099824).
  D-Glucose 1-phosphate <=> UDP-glucose. UTP + D-Glucose 1-phosphate <=> Diphosphate + UDP-glucose (R00289, EC 2.7.7.9). Catalysed by UTP--glucose-1-phosphate uridylyltransferase: UGP2 (101081721).
  UDP-glucose <=> UDP-glucuronate. UDP-glucose + H2O + 2 NAD+ <=> UDP-glucuronate + 2 NADH + 2 H+ (R00286, EC 1.1.1.22). Catalysed by UDPglucose 6-dehydrogenase: UGDH (101083081).
  O-Phospho-L-serine <=> L-Serine. O-Phospho-L-serine + H2O <=> L-Serine + Orthophosphate (R00582, EC 3.1.3.3). Catalysed by phosphoserine phosphatase: PSPH (101082200).
  Ethanol <=> Acetaldehyde. Ethanol + NADP+ <=> Acetaldehyde + NADPH + H+ (R00746, EC 1.1.1.2). Catalysed by alcohol dehydrogenase (NADP+): AKR1A1 (101091464).
  Ethanol <=> Acetaldehyde. Ethanol + NAD+ <=> Acetaldehyde + NADH + H+ (R00754, EC 1.1.1.1). Catalysed by S-(hydroxymethyl)glutathione dehydrogenase / alcohol dehydrogenase: ADH5.
  D-Fructose <=> D-Fructose 1-phosphate. ATP + D-Fructose <=> ADP + D-Fructose 1-phosphate (R00866, EC 2.7.1.3). Catalysed by ketohexokinase: KHK (101080375).
  D-Fructose 1-phosphate <=> Glycerone phosphate. D-Fructose 1-phosphate <=> Glycerone phosphate + D-Glyceraldehyde (R02568, EC 4.1.2.13). Catalysed by fructose-bisphosphate aldolase, class I: ALDOB, ALDOC, ALDOA.
  alpha-D-Glucose <=> beta-D-Glucose (R01602, EC 5.1.3.3). Catalysed by aldose 1-epimerase: GALM (101097231).
  D-Glucono-1,5-lactone <=> D-Gluconic acid. D-Glucono-1,5-lactone + H2O <=> D-Gluconic acid (R01519, EC 3.1.1.17). Catalysed by gluconolactonase: RGN (101096640).
  beta-D-Glucose <=> beta-D-Glucose 6-phosphate. ATP + beta-D-Glucose <=> ADP + beta-D-Glucose 6-phosphate (R01600, EC 2.7.1.1, 2.7.1.2). Catalysed by hexokinase: HK3 (101080358), HK2 (101089344), HKDC1 (101094295), HK1 (101098403); glucokinase: GCK (100037406).
  beta-D-Glucose <=> beta-D-Glucose 6-phosphate. beta-D-Glucose + ADP <=> beta-D-Glucose 6-phosphate + AMP (R09086, EC 2.7.1.147). Catalysed by ADP-dependent glucokinase: ADPGK (101088581).
  alpha-D-Glucose <=> alpha-D-Glucose 6-phosphate. ATP + alpha-D-Glucose <=> ADP + alpha-D-Glucose 6-phosphate (R01786, EC 2.7.1.1, 2.7.1.2). Catalysed by hexokinase: HK3, HK2, HKDC1, HK1; glucokinase: GCK.
  alpha-D-Glucose <=> alpha-D-Glucose 6-phosphate. alpha-D-Glucose + ADP <=> alpha-D-Glucose 6-phosphate + AMP (R09085, EC 2.7.1.147). Catalysed by ADP-dependent glucokinase: ADPGK.
  D-Glucose 1-phosphate <=> alpha-D-Glucose 6-phosphate (R00959, EC 5.4.2.2). Catalysed by phosphoglucomutase: PGM1 (101083353); phosphoglucomutase / phosphopentomutase: PGM2 (101095577).
  Butanoyl-CoA <=> Crotonoyl-CoA. Butanoyl-CoA + FAD <=> FADH2 + Crotonoyl-CoA (R01175, EC 1.3.8.1). Catalysed by butyryl-CoA dehydrogenase: ACADS (101082442).
  Benzoyl phosphate <=> Benzoate. Benzoyl phosphate + H2O <=> Benzoate + Orthophosphate (R01421, EC 3.6.1.7). Catalysed by acylphosphatase: ACYP2 (101095570), ACYP1 (101096992).
  Pyridoxal <=> 4-Pyridoxate. Pyridoxal + Oxygen + H2O <=> 4-Pyridoxate + Hydrogen peroxide (R01709, EC 1.2.3.1). Catalysed by aldehyde oxidase: AOX2.
  Pyridoxamine <=> Pyridoxal. Pyridoxamine + H2O + Oxygen <=> Pyridoxal + Ammonia + Hydrogen peroxide (R01710, EC 1.4.3.5). Catalysed by pyridoxamine 5'-phosphate oxidase: PNPO (101085004).
  Pyridoxine <=> Pyridoxal. Pyridoxine + Oxygen <=> Pyridoxal + Hydrogen peroxide (R01711, EC 1.4.3.5). Catalysed by pyridoxamine 5'-phosphate oxidase: PNPO.
  L-Threonine <=> Glycine. L-Threonine <=> Glycine + Acetaldehyde (R00751, EC 4.1.2.48). Catalysed by threonine aldolase: THA1 (101081589).
  (S)-Lactate <=> Pyruvate. (S)-Lactate + NAD+ <=> Pyruvate + NADH + H+ (R00703, EC 1.1.1.27). Catalysed by L-lactate dehydrogenase: LDHAL6B (101086566), LDHB (101092373), 101098604, LDHA (101100248), LDHC (101100667), LDHAL6A (109492041).
  epsilon-Caprolactone <=> 6-Hydroxyhexanoic acid. epsilon-Caprolactone + H2O <=> 6-Hydroxyhexanoic acid (R03751, EC 3.1.1.17). Catalysed by gluconolactonase: RGN.
  6-Hydroxyhexanoic acid <=> Adipate semialdehyde. 6-Hydroxyhexanoic acid + NADP+ <=> Adipate semialdehyde + NADPH + H+ (R05231, EC 1.1.1.2). Catalysed by alcohol dehydrogenase (NADP+): AKR1A1.
  3-Hydroxy-3-(4-methylpent-3-en-1-yl)glutaryl-CoA <=> 7-Methyl-3-oxo-6-octenoyl-CoA. 3-Hydroxy-3-(4-methylpent-3-en-1-yl)glutaryl-CoA <=> 7-Methyl-3-oxo-6-octenoyl-CoA + Acetate (R08090, EC 4.1.3.4). Catalysed by hydroxymethylglutaryl-CoA lyase: HMGCLL1 (101088750), HMGCL (101099569).
  3-Hydroxy-5-methylhex-4-enoyl-CoA <=> 5-Methyl-3-oxo-4-hexenoyl-CoA. 3-Hydroxy-5-methylhex-4-enoyl-CoA + NAD+ <=> 5-Methyl-3-oxo-4-hexenoyl-CoA + NADH + H+ (R08094, EC 1.1.1.35). Catalysed by 3-hydroxyacyl-CoA dehydrogenase: HADH.
  O-Phospho-L-serine <=> 3-Phosphonooxypyruvate. O-Phospho-L-serine + 2-Oxoglutarate <=> 3-Phosphonooxypyruvate + L-Glutamate (R04173, EC 2.6.1.52). Catalysed by phosphoserine aminotransferase: PSAT1 (101095525).
  Protoanemonin <=> cis-Acetylacrylate. Protoanemonin + H2O <=> cis-Acetylacrylate (R05510, EC 3.1.1.45). Catalysed by carboxymethylenebutenolidase: CMBL (101093165).
  cis-4-Carboxymethylenebut-2-en-4-olide <=> 2-Maleylacetate. cis-4-Carboxymethylenebut-2-en-4-olide + H2O <=> 2-Maleylacetate (R03893, EC 3.1.1.45). Catalysed by carboxymethylenebutenolidase: CMBL.
  Chloroacetaldehyde <=> Chloroacetic acid. Chloroacetaldehyde + NAD+ + H2O <=> Chloroacetic acid + NADH + H+ (R05286, EC 1.2.1.3). Catalysed by aldehyde dehydrogenase (NAD+): ALDH1B1, ALDH16A1, ALDH2, ALDH3A2.
  trans-3-Chloro-2-propene-1-ol <=> trans-3-Chloroallyl aldehyde. trans-3-Chloro-2-propene-1-ol + NAD+ <=> trans-3-Chloroallyl aldehyde + NADH + H+ (R05233, EC 1.1.1.1). Catalysed by S-(hydroxymethyl)glutathione dehydrogenase / alcohol dehydrogenase: ADH5.
  trans-3-Chloroallyl aldehyde <=> trans-3-Chloroacrylic acid. trans-3-Chloroallyl aldehyde + H2O <=> trans-3-Chloroacrylic acid + 2 H+ (R05237, EC 1.2.1.3). Catalysed by aldehyde dehydrogenase (NAD+): ALDH1B1, ALDH16A1, ALDH2, ALDH3A2.
  cis-3-Chloro-2-propene-1-ol <=> cis-3-Chloroallyl aldehyde. cis-3-Chloro-2-propene-1-ol + NAD+ <=> cis-3-Chloroallyl aldehyde + NADH + H+ (R05234, EC 1.1.1.1). Catalysed by S-(hydroxymethyl)glutathione dehydrogenase / alcohol dehydrogenase: ADH5.
  cis-3-Chloroallyl aldehyde <=> cis-3-Chloroacrylic acid. cis-3-Chloroallyl aldehyde + H2O <=> cis-3-Chloroacrylic acid + 2 H+ (R05238, EC 1.2.1.3). Catalysed by aldehyde dehydrogenase (NAD+): ALDH1B1, ALDH16A1, ALDH2, ALDH3A2.
  Phenylacetaldehyde <=> Phenylacetic acid. Phenylacetaldehyde + NAD+ + H2O <=> Phenylacetic acid + NADH + H+ (R02536, EC 1.2.1.5). Catalysed by aldehyde dehydrogenase (NAD(P)+): ALDH3B1, ALDH3A1, 105259663.
  Phenylacetaldehyde <=> Phenylacetic acid. Phenylacetaldehyde + NADP+ + H2O <=> Phenylacetic acid + NADPH + H+ (R02537, EC 1.2.1.5). Catalysed by aldehyde dehydrogenase (NAD(P)+): ALDH3B1, ALDH3A1, 105259663.
  cis-2-Chloro-4-carboxymethylenebut-2-en-1,4-olide <=> 2-Chloromaleylacetate. cis-2-Chloro-4-carboxymethylenebut-2-en-1,4-olide + H2O <=> 2-Chloromaleylacetate (R05511, EC 3.1.1.45). Catalysed by carboxymethylenebutenolidase: CMBL.
  trans-4-Carboxymethylenebut-2-en-4-olide <=> 2-Maleylacetate. trans-4-Carboxymethylenebut-2-en-4-olide + H2O <=> 2-Maleylacetate (R06838, EC 3.1.1.45). Catalysed by carboxymethylenebutenolidase: CMBL.
  2,5-Dichloro-carboxymethylenebut-2-en-4-olide <=> 2,5-Dichloro-4-oxohex-2-enedioate. 2,5-Dichloro-carboxymethylenebut-2-en-4-olide + H2O <=> 2,5-Dichloro-4-oxohex-2-enedioate (R06835, EC 3.1.1.45). Catalysed by carboxymethylenebutenolidase: CMBL.
  1-Hydroxymethylnaphthalene <=> 1-Naphthaldehyde. 1-Hydroxymethylnaphthalene + NAD+ <=> 1-Naphthaldehyde + NADH + H+ (R06917, EC 1.1.1.1). Catalysed by S-(hydroxymethyl)glutathione dehydrogenase / alcohol dehydrogenase: ADH5.
  (2-Naphthyl)methanol <=> 2-Naphthaldehyde. (2-Naphthyl)methanol + NAD+ <=> 2-Naphthaldehyde + NADH + H+ (R06927, EC 1.1.1.1). Catalysed by S-(hydroxymethyl)glutathione dehydrogenase / alcohol dehydrogenase: ADH5.
  2,4-Diamino-6-nitrotoluene <=> 4-Acetamido-2-amino-6-nitrotoluene. 2,4-Diamino-6-nitrotoluene + Acetyl-CoA <=> 4-Acetamido-2-amino-6-nitrotoluene + CoA (R08036, EC 2.3.1.5). Catalysed by arylamine N-acetyltransferase: 101095575.
  5-Fluoromuconolactone <=> 2-Maleylacetate. 5-Fluoromuconolactone + H2O <=> 2-Maleylacetate + Hydrofluoric acid (R08120, EC 3.1.1.45). Catalysed by carboxymethylenebutenolidase: CMBL.
  4-Fluoromuconolactone <=> 2-Maleylacetate. 4-Fluoromuconolactone + H2O <=> 2-Maleylacetate + Hydrofluoric acid (R08121, EC 3.1.1.45). Catalysed by carboxymethylenebutenolidase: CMBL.
  L-Fucose <=> L-Fucono-1,5-lactone. L-Fucose + NAD+ <=> L-Fucono-1,5-lactone + NADH + H+ (R08926, EC 1.1.1.122). Catalysed by D-threo-aldose 1-dehydrogenase: HSD17B14 (101080341).
  L-Fuconate <=> 2-Dehydro-3-deoxy-L-fuconate. L-Fuconate <=> 2-Dehydro-3-deoxy-L-fuconate + H2O (R03688, EC 4.2.1.68). Catalysed by L-fuconate dehydratase: ENOSF1 (101090970).
  2,3,5-Trichlorodienelactone <=> 2,3,5-Trichloromaleylacetate. 2,3,5-Trichlorodienelactone + H2O <=> 2,3,5-Trichloromaleylacetate (R09136, EC 3.1.1.45). Catalysed by carboxymethylenebutenolidase: CMBL.
  3-Chloro-2-methyldienelactone <=> 3-Chloro-2-methylmaleylacetate. 3-Chloro-2-methyldienelactone + H2O <=> 3-Chloro-2-methylmaleylacetate (R09220, EC 3.1.1.45). Catalysed by carboxymethylenebutenolidase: CMBL.
  2-Chloro-5-methyl-cis-dienelactone <=> 2-Chloro-5-methylmaleylacetate. 2-Chloro-5-methyl-cis-dienelactone + H2O <=> 2-Chloro-5-methylmaleylacetate (R09222, EC 3.1.1.45). Catalysed by carboxymethylenebutenolidase: CMBL.

[Other genes on the map]
  AMACR (101081866): alpha-methylacyl-CoA racemase [K01796; EC 5.1.99.4]
  FUOM (101083804): L-fucose mutarotase [K02431; EC 5.1.3.29]
  PDHX (101095373): pyruvate dehydrogenase protein X component, mitochondrial isoform X2 [K13997]

[Modules complete in this genome]
  Pentose phosphate pathway (Pentose phosphate cycle) (M00004)
  Pentose phosphate pathway, oxidative phase, glucose-6P => ribulose-5P (M00006)
  Pentose phosphate pathway, non-oxidative phase, fructose-6P => ribose-5P (M00007)
